Cardiolipin Biosynthesis CL(a-13:0/i-20:0/i-19:0/18:2(9Z,11Z))[rac] (PW498983)

Organism: Homo sapiens
Category: Metabolic

Summary
Cardiolipin (CL) is an important component of the inner mitochondrial membrane where it constitutes about 20% of the total lipid composition. It is essential for the optimal function of numerous enzymes that are involved in mitochondrial energy metabolism (Wikipedia). Cardiolipin biosynthesis occurs mainly in the mitochondria, but there also exists an alternative synthesis route for CDP-diacylglycerol that takes place in the endoplasmic reticulum. This second route may supplement this pathway. All membrane-localized enzymes are coloured dark green in the image. First, dihydroxyacetone phosphate (or glycerone phosphate) from glycolysis is used by the cytosolic enzyme glycerol-3-phosphate dehydrogenase [NAD(+)] to synthesize sn-glycerol 3-phosphate. Second, the mitochondrial outer membrane enzyme glycerol-3-phosphate acyltransferase esterifies an acyl-group to the sn-1 position of sn-glycerol 3-phosphate to form 1-acyl-sn-glycerol 3-phosphate (lysophosphatidic acid or LPA). Third, the enzyme 1-acyl-sn-glycerol-3-phosphate acyltransferase converts LPA into phosphatidic acid (PA or 1,2-diacyl-sn-glycerol 3-phosphate) by esterifying an acyl-group to the sn-2 position of the glycerol backbone. PA is then transferred to the inner mitochondrial membrane to continue cardiolipin synthesis. Fourth, magnesium-dependent phosphatidate cytidylyltransferase catalyzes the conversion of PA into CDP-diacylglycerol. Fifth, CDP-diacylglycerol--glycerol-3-phosphate 3-phosphatidyltransferase synthesizes phosphatidylglycerophosphate (PGP). Sixth, phosphatidylglycerophosphatase and protein-tyrosine phosphatase dephosphorylates PGP to form phosphatidylglycerol (PG). Last, cardiolipin synthase catalyzes the synthesis of cardiolipin by transferring a phosphatidyl group from a second CDP-diacylglycerol to PG. It requires a divalent metal cation cofactor.

Reactions among these elements
1. Dihydroxyacetone phosphate + NADH => Glycerol 3-phosphate + NAD; enzyme: Glycerol-3-phosphate dehydrogenase [NAD(+)], cytoplasmic (GPD1)
2. Anteisotridecanoyl-CoA + Glycerol 3-phosphate => Coenzyme A + LysoPA(a-13:0/0:0); enzyme: Glycerol-3-phosphate acyltransferase (GPAM)
3. LysoPA(a-13:0/0:0) + Isoeicosanoyl-CoA => PA(a-13:0/i-20:0) + Coenzyme A; enzyme: 1-Acyl-sn-glycerol-3-phosphate acyltransferase epsilon (AGPAT5)
4. Cytidine triphosphate + PA(a-13:0/i-20:0) => Pyrophosphate + CDP-DG(a-13:0/i-20:0); enzyme: Phosphatidate cytidylyltransferase 2 (CDS2)
5. CDP-DG(a-13:0/i-20:0) + Glycerol 3-phosphate => PGP(a-13:0/i-20:0) + Cytidine monophosphate; enzyme: CDP-diacylglycerol--glycerol-3-phosphate 3-phosphatidyltransferase, mitochondrial (PGS1)

Proteins
Glycerol-3-phosphate dehydrogenase [NAD(+)], cytoplasmic (GPD1, P21695); 1-Acyl-sn-glycerol-3-phosphate acyltransferase epsilon (AGPAT5, Q9NUQ2); Phosphatidate cytidylyltransferase 2 (CDS2, O95674); CDP-diacylglycerol--glycerol-3-phosphate 3-phosphatidyltransferase, mitochondrial (PGS1, Q32NB8); Phosphatidylglycerophosphatase and protein-tyrosine phosphatase 1 (PTPMT1, Q8WUK0); Cardiolipin synthase (CRLS1, Q9UJA2); Glycerol-3-phosphate acyltransferase

Genes in the diagram
GPAM

Metabolites
Anteisotridecanoyl-CoA; CDP-DG(a-13:0/i-20:0); CDP-DG(i-19:0/18:2(9Z,11Z)); Coenzyme A; Cytidine monophosphate; Cytidine triphosphate; Dihydroxyacetone phosphate; Glycerol 3-phosphate; Hydrogen Ion; Isoeicosanoyl-CoA; LysoPA(a-13:0/0:0); NAD; NADH; PA(a-13:0/i-20:0); PG(16:0/16:0); PGP(a-13:0/i-20:0); Phosphate; Pyrophosphate; Water

References
PMID 16678169, PMID 21173190, PMID 22409430, PMID 16460752